Mannan Metabolism in an organism or community that the file does not name
Subsystem of SRR9222419.asm1 (Gibbons-Lab/2021_microbiome_course_data), a genome-scale metabolic model of an organism or community that the file does not name. It holds 7 reactions and 1 gene.
The model file names no subsystems; reactions are grouped by the subsystem or pathway that their identifiers have in BiGG, VMH, KEGG or MetaCyc, so a group may be only a fragment of its pathway.

1. Hydrolysis of galactomannan
   Galactomannan(n=4 repeat units mannose, alpha-1,4 man) + 3 H2O => D-Galactose + 3 D-Mannose  (cytosol)
   Genes: k141_16_19

2. Hydrolysis of galactomannan
   Galactomannan(n=6 repeat units mannose, alpha-1,4 man) + 5 H2O => 2 D-Galactose + 4 D-Mannose  (cytosol)
   Genes: k141_16_19

3. Hydrolysis of glucomannan
   Glucomannan (n=4 repeat units, glc beta-1,4 man) + 3 H2O => D-Glucose + 3 D-Mannose  (cytosol)
   Genes: k141_16_19

4. Hydrolysis of glucomannan
   Glucomannan (n=6 repeat units, glc beta-1,4 man) + 5 H2O => 2 D-Glucose + 4 D-Mannose  (cytosol)
   Genes: k141_16_19

5. Mannase
   H2O + Mannotetraose => D-Mannose + Mannotriose (beta-1,4)  (cytosol)
   Genes: k141_16_19

6. Mannase
   H2O + Mannotriose (beta-1,4) => D-Mannose + Mannobiose (beta-1,4)  (cytosol)
   Genes: k141_16_19

7. Mannase
   H2O + Mannobiose (beta-1,4) => 2 D-Mannose  (cytosol)
   Genes: k141_16_19